Glyoxylate and dicarboxylate metabolism in Streptococcus suis S735
Subsystem of Path2Models BMID000000142805, a genome-scale metabolic model of Streptococcus suis S735. It holds 10 reactions and 9 genes.
The model assigns no subsystems; reactions are grouped by the KEGG pathway of their KEGG reaction, so a group may be only a fragment of its pathway. Arrows are two-way because the pipeline did not curate directions.

reaction | equation | compartment | EC | gene rule | PMID
isocitrate hydro-lyase (cis-aconitate-forming) | H2O + cis-aconitate(3-) <=> isocitrate(3-) | intracellular | 4.2.1.3 | YYK_04965 | -
citrate hydro-lyase (cis-aconitate-forming) | H2O + cis-aconitate(3-) <=> citrate | intracellular | 4.2.1.3, 4.2.1.4 | YYK_04965 | -
acetyl-CoA:oxaloacetate C-acetyltransferase (thioester-hydrolysing) | H2O + acetyl-CoA(4-) + oxaloacetate <=> H(+) + CoA + citrate | intracellular | 2.3.3.1, 2.3.3.3, 4.1.3.7 | YYK_04960 | -
Acetyl-CoA:acetyl-CoA C-acetyltransferase | CoA + acetoacetyl-CoA(4-) <=> 2 acetyl-CoA(4-) | intracellular | 2.3.1.16, 2.3.1.9 | YYK_06940 | -
L-Glutamate:ammonia ligase (ADP-forming) | H(+) + L-glutamine zwitterion + ADP + phosphate <=> NH4(+) + ATP + L-glutamate | intracellular | 6.3.1.2 | YYK_00700 | -
ATP:(R)-glycerate 3-phosphotransferase | H(+) + 3-phospho-D-glycerate + ADP <=> D-glycerate + ATP | intracellular | 2.7.1.31 | YYK_06365 | -
4-hydroxy-2-oxoglutarate glyoxylate-lyase (pyruvate-forming) | pyruvate + glyoxylate <=> 4-hydroxy-2-oxoglutarate(2-) | intracellular | 4.1.1.3, 4.1.2.14, 4.1.3.16 | YYK_04770 or YYK_05040 | -
2-Phosphoglycolate phosphohydrolase | H2O + 2-phosphonatoglycolate(3-) <=> glycolate + phosphate | intracellular | 3.1.3.18 | YYK_06370 | -
5,10-Methylenetetrahydrofolate:glycine hydroxymethyltransferase | (6R)-5,10-methylenetetrahydrofolate + H2O + glycine <=> L-serine + (6S)-5,6,7,8-tetrahydrofolate | intracellular | 2.1.2.1 | YYK_03800 | -
L-Serine:glyoxylate aminotransferase | L-serine + glyoxylate <=> glycine + 3-hydroxypyruvate | intracellular | 2.6.1.45 | YYK_03800 | -